Path2Models BMID000000142832: D-Alanine metabolism
Organism: Cyanobacterium aponinum (strain PCC 10605)
2 reactions and 2 genes.
The model assigns no subsystems; reactions are grouped by the KEGG pathway of their KEGG reaction, so a group may be only a fragment of its pathway. Arrows are two-way because the pipeline did not curate directions.

1. D-alanine:D-alanine ligase (ADP-forming), EC 6.3.2.4
   H(+) + D-alanyl-D-alanine + ADP + phosphate ⇌ 2 D-alanine zwitterion + ATP  (intracellular)
   Genes: Cyan10605_0656

2. alanine racemase, EC 5.1.1.1
   D-alanine zwitterion ⇌ L-alanine zwitterion  (intracellular)
   Genes: Cyan10605_1453

Genes: Cyan10605_0656, Cyan10605_1453